Pathway: Carbon fixation pathways in prokaryotes - Burkholderia multivorans ATCC BAA-247
KEGG pathway bmul00720
Organism: Burkholderia multivorans ATCC BAA-247 (Prokaryotes > Bacteria > Betaproteobacteria > Burkholderia)
Projected from a reference pathway through KEGG orthologs, so not all of it need apply to this organism.
Class: Metabolism > Energy metabolism

Carbon fixation is an important pathway for autotrophs living in various environments. Plants and cyanobacteria fix CO2 as organic compounds using solar energy mainly by the reductive pentose phosphate cycle (also called Calvin cycle, Calvin-Benson cycle, or Calvin-Benson-Bassham cycle). There are, at least, five additional carbon fixation pathways known to exist in autotrophic bacteria and archaea, which differ in reducing compounds, energy source, and oxygen sensitivity of enzymes. (i) The reductive citric acid cycle (Arnon-Buchanan cycle) is found in microaerophiles and anaerobes, such as green sulfur bacteria. In one complete turn of this cycle, four molecules of CO2 are fixed by the enzymes that are sensitive to oxygen, resulting in the production of one molecule of oxaloacetate, which is itself an intermediate of the cycle. (ii) The reductive acetyl-CoA pathway (Wood-Ljungdahl pathway) is found in strictly anaerobic bacteria and archaea (Proteobacteria, Planctomycetes, Spirochaetes, and Euryarchaeota), some of which are methane-forming. A bifunctional enzyme, carbon monoxide dehydrogenase/acetyl-CoA synthase, catalyzes the reactions from CO2 to CO and from CO2 to a methyl group, and then to generate acetyl-CoA. (iii) The 3-hydroxypropionate bicycle is found in some green non-sulphur bacteria of the family Chloroflexaceae. In one complete turn of this bicycle, three molecules of bicarbonate are converted into one molecule of pyruvate. In addition, this bicycle provides the secondary benefit of useful intermediates for biosynthesis: acetyl-CoA, glyoxylate, and succinyl-CoA. (iv) The hydroxypropionate-hydroxybutyrate cycle is found in aerobic Crenarchaeota, Acidianus, Metallosphaera, and Sulfolobales. Some of the intermediates and the carboxylation reactions are the same as in the 3-hydroxypropionate bicycle. One complete turn of this cycle generates two molecules of acetyl-CoA, one of which is reutilized in the the cycle and the other is removed for cell material biosynthesis. (v) The dicarboxylate-hydroxybutyrate cycle was named after its intermediates: succinate (a kind of dicarboxylate) and hydroxybutyrate. This cycle has been found only in Ignicoccus hospitals, a strictly anaerobic hyperthermophilic archaea. Recent genome study suggests that this cycle may exist in Desulfurococcales (to which Ignicoccus belongs) and Thermoproteales (a taxon close to the origin of archaea). The first half of the cycle, from acetyl-CoA to succinate-CoA, corresponds to the reductive citric acid cycle and the latter half of the cycle, from succinate-CoA to two molecules of acetyl-CoA, corresponds to the hydroxypropionate-hydroxybutyrate cycle.

## Reductive citrate cycle (Arnon-Buchanan cycle) (module M00173, partly present)
(1) Acetyl-CoA => Pyruvate. Reaction R01196 or R10866. No gene is listed for this step.
(2) Pyruvate => Phosphoenolpyruvate. ATP + Pyruvate + H2O <=> AMP + Phosphoenolpyruvate + Orthophosphate (R00199, EC 2.7.9.2). Catalysed by pyruvate, water dikinase: ppsA (NP80_2061).
(3) Phosphoenolpyruvate => Oxaloacetate. Orthophosphate + Oxaloacetate <=> H2O + Phosphoenolpyruvate + CO2 (R00345, EC 4.1.1.31). Catalysed by phosphoenolpyruvate carboxylase: NP80_2570.
(4) Oxaloacetate => (S)-Malate. (S)-Malate + NAD+ <=> Oxaloacetate + NADH + H+ (R00342, EC 1.1.1.37). Catalysed by malate dehydrogenase: mdh (NP80_3923).
(5) (S)-Malate <=> Fumarate. (S)-Malate <=> Fumarate + H2O (R01082, EC 4.2.1.2). Catalysed by fumarate hydratase, class I: NP80_2310; fumarate hydratase, class II: fumC (NP80_1191).
(6) Fumarate <=> Succinate. Quinone + Succinate <=> Hydroquinone + Fumarate (R02164, EC 1.3.5.1). Catalysed by succinate dehydrogenase flavoprotein subunit: sdhA (NP80_3927); succinate dehydrogenase iron-sulfur subunit: NP80_3928, NP80_5567; succinate dehydrogenase cytochrome b subunit: sdhC (NP80_3925); succinate dehydrogenase membrane anchor subunit: sdhD (NP80_3926).
(7) Succinate => Succinyl-CoA. ATP + Succinate + CoA <=> ADP + Orthophosphate + Succinyl-CoA (R00405, EC 6.2.1.5). Catalysed by succinyl-CoA synthetase alpha subunit: sucD (NP80_2783); succinyl-CoA synthetase beta subunit: sucC (NP80_2784).
(8) Succinyl-CoA => 2-Oxoglutarate. Reaction R01197. No gene is listed for this step.
(9) 2-Oxoglutarate => Isocitrate. Isocitrate + NADP+ <=> 2-Oxoglutarate + CO2 + NADPH + H+ (R00267, EC 1.1.1.42). Catalysed by isocitrate dehydrogenase: NP80_2668, icd (NP80_2669).
(10) Isocitrate => cis-Aconitate. Isocitrate <=> cis-Aconitate + H2O (R01900, EC 4.2.1.3). Catalysed by aconitate hydratase: acnA (NP80_3919); aconitate hydratase 2 / 2-methylisocitrate dehydratase: acnB (NP80_3569).
(11) cis-Aconitate => Citrate. Citrate <=> cis-Aconitate + H2O (R01325, EC 4.2.1.3). Catalysed by aconitate hydratase: acnA; aconitate hydratase 2 / 2-methylisocitrate dehydratase: acnB.
(12) Citrate => (3S)-Citryl-CoA. Reaction R01322. No gene is listed for this step.
(13) (3S)-Citryl-CoA => Oxaloacetate + Acetyl-CoA. Reaction R00354. No gene is listed for this step.

## Further reactions
* Acetyl-CoA => Malonyl-CoA. ATP + Acetyl-CoA + HCO3- <=> ADP + Orthophosphate + Malonyl-CoA (R00742, EC 6.4.1.2). Catalysed by acetyl-CoA carboxylase, biotin carboxylase subunit: accC (NP80_641), NP80_3055; acetyl-CoA carboxylase carboxyl transferase subunit alpha: accA (NP80_2138); acetyl-CoA carboxylase carboxyl transferase subunit beta: accD (NP80_3949); acetyl-CoA carboxylase biotin carboxyl carrier protein: accB (NP80_642), NP80_3054.
* Acetoacetyl-CoA => Acetyl-CoA. 2 Acetyl-CoA <=> CoA + Acetoacetyl-CoA (R00238, EC 2.3.1.9). Catalysed by acetyl-CoA C-acetyltransferase: NP80_1850, NP80_5410, NP80_5429, NP80_1964, NP80_2888.
* 10-Formyltetrahydrofolate => 5,10-Methenyltetrahydrofolate. 5,10-Methenyltetrahydrofolate + H2O <=> 10-Formyltetrahydrofolate + H+ (R01655, EC 3.5.4.9). Catalysed by methylenetetrahydrofolate dehydrogenase (NADP+) / methenyltetrahydrofolate cyclohydrolase: NP80_2259.
* 5,10-Methenyltetrahydrofolate => 5,10-Methylenetetrahydrofolate. 5,10-Methylenetetrahydrofolate + NADP+ <=> 5,10-Methenyltetrahydrofolate + NADPH (R01220, EC 1.5.1.5). Catalysed by methylenetetrahydrofolate dehydrogenase (NADP+) / methenyltetrahydrofolate cyclohydrolase: NP80_2259.
* 5,10-Methylenetetrahydrofolate => 5-Methyltetrahydrofolate. 5-Methyltetrahydrofolate + NAD+ <=> 5,10-Methylenetetrahydrofolate + NADH + H+ (R07168, EC 1.5.1.54). Catalysed by methylenetetrahydrofolate reductase (NADH): metF (NP80_315).
* Acetyl-CoA <=> Acetyl phosphate. Acetyl-CoA + Orthophosphate <=> CoA + Acetyl phosphate (R00230, EC 2.3.1.8). Catalysed by phosphate acetyltransferase: pta (NP80_4103).
* Acetate => Acetyl-CoA. ATP + Acetate + CoA <=> AMP + Diphosphate + Acetyl-CoA (R00235, EC 6.2.1.1). Catalysed by acetyl-CoA synthetase: NP80_4883, acs (NP80_5670), NP80_1423, NP80_5408, acs (NP80_2307).
